A KEGG organism pathway
Organism: Shewanella mesophila (Prokaryotes > Bacteria > other Gammaproteobacteria > Shewanella)
Derived from the reference map by orthology, which does not show that the pathway is active here.
Only part of this genome's gene assignments is listed here. (part 1 of 2)

Reaction sequence 1:
1) L-Glutamate => L-Glutamyl-tRNA(Glu). tRNA(Glu) + L-Glutamate + ATP <=> L-Glutamyl-tRNA(Glu) + Diphosphate + AMP (R05578, EC 6.1.1.17). Catalysed by glutamyl-tRNA synthetase: gltX (K0I73_11980).
2) L-Glutamyl-tRNA(Glu) => (S)-4-Amino-5-oxopentanoate. L-Glutamyl-tRNA(Glu) + NADPH + H+ <=> (S)-4-Amino-5-oxopentanoate + tRNA(Glu) + NADP+ (R04109, EC 1.2.1.70). Catalysed by glutamyl-tRNA reductase: hemA (K0I73_04940).
3) (S)-4-Amino-5-oxopentanoate => 5-Aminolevulinate. 5-Aminolevulinate <=> (S)-4-Amino-5-oxopentanoate (R02272, EC 5.4.3.8). Catalysed by glutamate-1-semialdehyde 2,1-aminomutase: hemL (K0I73_14185).
4) 5-Aminolevulinate => Porphobilinogen. 2 5-Aminolevulinate <=> Porphobilinogen + 2 H2O (R00036, EC 4.2.1.24). Catalysed by porphobilinogen synthase: hemB (K0I73_02400), hemB (K0I73_17455).
5) Porphobilinogen => Hydroxymethylbilane. 4 Porphobilinogen + H2O <=> Hydroxymethylbilane + 4 Ammonia (R00084, EC 2.5.1.61). Catalysed by hydroxymethylbilane synthase: hemC (K0I73_01480).
6) Hydroxymethylbilane => Uroporphyrinogen III. Hydroxymethylbilane <=> Uroporphyrinogen III + H2O (R03165, EC 4.2.1.75). Catalysed by uroporphyrinogen-III synthase: K0I73_01475.
7) Uroporphyrinogen III => Coproporphyrinogen III. Uroporphyrinogen III <=> Coproporphyrinogen III + 4 CO2 (R03197, EC 4.1.1.37). Catalysed by uroporphyrinogen decarboxylase: hemE (K0I73_02240).
8) Coproporphyrinogen III => Protoporphyrinogen IX. Coproporphyrinogen III + Oxygen <=> Protoporphyrinogen IX + 2 CO2 + 2 H2O (R03220, EC 1.3.3.3). Catalysed by coproporphyrinogen III oxidase: hemF (K0I73_18490). Alternatively: Coproporphyrinogen III + 2 S-Adenosyl-L-methionine <=> Protoporphyrinogen IX + 2 CO2 + 2 L-Methionine + 2 5'-Deoxyadenosine (R06895, EC 1.3.98.3). Catalysed by oxygen-independent coproporphyrinogen III oxidase: hemN (K0I73_18425).
9) Protoporphyrinogen IX => Protoporphyrin. Protoporphyrinogen IX + 3 Quinone <=> Protoporphyrin + 3 Hydroquinone (R09489, EC 1.3.5.3). Catalysed by menaquinone-dependent protoporphyrinogen oxidase: hemG (K0I73_00105), hemG (K0I73_00115), hemG (K0I73_03670).
10) Protoporphyrin => Heme. Protoporphyrin + Fe2+ <=> Heme + 2 H+ (R00310, EC 4.98.1.1). Catalysed by protoporphyrin/coproporphyrin ferrochelatase: hemH (K0I73_10630), hemH (K0I73_13485).

Reaction sequence 2:
1) Cob(II)yrinate a,c diamide => Adenosyl cobyrinate a,c diamide. 2 ATP + 2 Cob(II)yrinate a,c diamide + [Reduced NADPH---hemoprotein reductase] <=> 2 Triphosphate + 2 Adenosyl cobyrinate a,c diamide + [Oxidized NADPH---hemoprotein reductase] (R12184, EC 2.5.1.17). Catalysed by cob(I)alamin adenosyltransferase: cobO (K0I73_15265).
2) Adenosyl cobyrinate a,c diamide => Adenosyl cobyrinate hexaamide. Adenosyl cobyrinate a,c diamide + 4 L-Glutamine + 4 ATP + 4 H2O <=> Adenosyl cobyrinate hexaamide + 4 L-Glutamate + 4 Orthophosphate + 4 ADP (R05225, EC 6.3.5.10). Catalysed by adenosylcobyric acid synthase: K0I73_15270.
3) Adenosyl cobyrinate hexaamide => Adenosyl cobinamide. ATP + Adenosyl cobyrinate hexaamide + (R)-1-Aminopropan-2-ol <=> ADP + Orthophosphate + Adenosyl cobinamide (R07302, EC 6.3.1.10). Catalysed by adenosylcobinamide-phosphate synthase: K0I73_14120.
4) Adenosyl cobinamide => Adenosyl cobinamide phosphate. Adenosyl cobinamide + ATP <=> Adenosyl cobinamide phosphate + ADP (R05221, EC 2.7.1.156). Catalysed by adenosylcobinamide kinase / adenosylcobinamide-phosphate guanylyltransferase: cobU (K0I73_15275). Alternatively: Adenosyl cobinamide + GTP <=> Adenosyl cobinamide phosphate + GDP (R06558, EC 2.7.1.156). Catalysed by adenosylcobinamide kinase / adenosylcobinamide-phosphate guanylyltransferase: cobU.
* Alternative to steps 3-4: Adenosyl cobyrinate hexaamide => Adenosyl cobinamide phosphate. Adenosyl cobyrinate hexaamide + D-1-Aminopropan-2-ol O-phosphate + ATP <=> Adenosyl cobinamide phosphate + ADP + Orthophosphate (R06529, EC 6.3.1.10). Catalysed by adenosylcobinamide-phosphate synthase: K0I73_14120.
5) Adenosyl cobinamide phosphate => Adenosine-GDP-cobinamide. Adenosyl cobinamide phosphate + GTP <=> Adenosine-GDP-cobinamide + Diphosphate (R05222, EC 2.7.7.62). Catalysed by adenosylcobinamide kinase / adenosylcobinamide-phosphate guanylyltransferase: cobU.
6) New starting compound: Dimethylbenzimidazole => N1-(5-Phospho-alpha-D-ribosyl)-5,6-dimethylbenzimidazole. Nicotinate D-ribonucleotide + Dimethylbenzimidazole <=> Nicotinate + N1-(5-Phospho-alpha-D-ribosyl)-5,6-dimethylbenzimidazole + H+ (R04148, EC 2.4.2.21). Catalysed by nicotinate-nucleotide--dimethylbenzimidazole phosphoribosyltransferase: cobT (K0I73_15285).
7) N1-(5-Phospho-alpha-D-ribosyl)-5,6-dimethylbenzimidazole => alpha-Ribazole. N1-(5-Phospho-alpha-D-ribosyl)-5,6-dimethylbenzimidazole + H2O <=> alpha-Ribazole + Orthophosphate (R04594, EC 3.1.3.73). Catalysed by alpha-ribazole phosphatase: K0I73_15300.
8) Adenosine-GDP-cobinamide + alpha-Ribazole => Cobamide coenzyme. Cobamide coenzyme + GMP <=> Adenosine-GDP-cobinamide + alpha-Ribazole (R05223, EC 2.7.8.26). Catalysed by adenosylcobinamide-GDP ribazoletransferase: K0I73_15280.

Reaction sequence 3:
1) GTP => 2,5-Diamino-6-(5-phospho-D-ribosylamino)pyrimidin-4(3H)-one. GTP + 4 H2O <=> Formate + 2,5-Diamino-6-(5-phospho-D-ribosylamino)pyrimidin-4(3H)-one + 2 Orthophosphate (R00425, EC 3.5.4.25). Catalysed by GTP cyclohydrolase II: ribA (K0I73_07070); 3,4-dihydroxy 2-butanone 4-phosphate synthase / GTP cyclohydrolase II: ribB (K0I73_13305).
2) 2,5-Diamino-6-(5-phospho-D-ribosylamino)pyrimidin-4(3H)-one => 5-Amino-6-(5'-phosphoribosylamino)uracil. 2,5-Diamino-6-(5-phospho-D-ribosylamino)pyrimidin-4(3H)-one + H2O <=> 5-Amino-6-(5'-phosphoribosylamino)uracil + Ammonia (R03459, EC 3.5.4.26). Catalysed by diaminohydroxyphosphoribosylaminopyrimidine deaminase / 5-amino-6-(5-phosphoribosylamino)uracil reductase: ribD (K0I73_13315).
3) 5-Amino-6-(5'-phosphoribosylamino)uracil => 5-Amino-6-(5'-phospho-D-ribitylamino)uracil. 5-Amino-6-(5'-phospho-D-ribitylamino)uracil + NADP+ <=> 5-Amino-6-(5'-phosphoribosylamino)uracil + NADPH + H+ (R03458, EC 1.1.1.193). Catalysed by diaminohydroxyphosphoribosylaminopyrimidine deaminase / 5-amino-6-(5-phosphoribosylamino)uracil reductase: ribD.
4) 5-Amino-6-(5'-phospho-D-ribitylamino)uracil => 5-Amino-6-(1-D-ribitylamino)uracil. 5-Amino-6-(5'-phospho-D-ribitylamino)uracil + H2O <=> 5-Amino-6-(1-D-ribitylamino)uracil + Orthophosphate (R07280, EC 3.1.3.104). Catalysed by FMN hydrolase / 5-amino-6-(5-phospho-D-ribitylamino)uracil phosphatase: K0I73_01520.
5) New starting compound: D-Ribulose 5-phosphate => L-3,4-Dihydroxybutan-2-one 4-phosphate. D-Ribulose 5-phosphate <=> L-3,4-Dihydroxybutan-2-one 4-phosphate + Formate (R07281, EC 4.1.99.12). Catalysed by 3,4-dihydroxy 2-butanone 4-phosphate synthase: ribB (K0I73_00185); 3,4-dihydroxy 2-butanone 4-phosphate synthase / GTP cyclohydrolase II: ribB.
6) 5-Amino-6-(1-D-ribitylamino)uracil + L-3,4-Dihydroxybutan-2-one 4-phosphate => 6,7-Dimethyl-8-(D-ribityl)lumazine. 5-Amino-6-(1-D-ribitylamino)uracil + L-3,4-Dihydroxybutan-2-one 4-phosphate <=> 6,7-Dimethyl-8-(D-ribityl)lumazine + 2 H2O + Orthophosphate (R04457, EC 2.5.1.78). Catalysed by 6,7-dimethyl-8-ribityllumazine synthase: ribE (K0I73_13300).
7) 6,7-Dimethyl-8-(D-ribityl)lumazine => Riboflavin. 2 6,7-Dimethyl-8-(D-ribityl)lumazine <=> Riboflavin + 5-Amino-6-(1-D-ribitylamino)uracil (R00066, EC 2.5.1.9). Catalysed by riboflavin synthase: K0I73_09050, K0I73_13310.
8) Riboflavin => FMN. ATP + Riboflavin <=> ADP + FMN (R00549, EC 2.7.1.26). Catalysed by riboflavin kinase / FMN adenylyltransferase: ribF (K0I73_13765).
9) FMN => FAD. ATP + FMN <=> Diphosphate + FAD (R00161, EC 2.7.7.2). Catalysed by riboflavin kinase / FMN adenylyltransferase: ribF.

Reaction sequence 4:
1) Chorismate <=> Isochorismate (R01717, EC 5.4.4.2). Catalysed by menaquinone-specific isochorismate synthase: K0I73_18230.
2) Isochorismate => 2-Succinyl-5-enolpyruvyl-6-hydroxy-3-cyclohexene-1-carboxylate. Isochorismate + 2-Oxoglutarate <=> 2-Succinyl-5-enolpyruvyl-6-hydroxy-3-cyclohexene-1-carboxylate + CO2 (R08165, EC 2.2.1.9). Catalysed by 2-succinyl-5-enolpyruvyl-6-hydroxy-3-cyclohexene-1-carboxylate synthase: menD (K0I73_17740).
3) 2-Succinyl-5-enolpyruvyl-6-hydroxy-3-cyclohexene-1-carboxylate => (1R,6R)-6-Hydroxy-2-succinylcyclohexa-2,4-diene-1-carboxylate. 2-Succinyl-5-enolpyruvyl-6-hydroxy-3-cyclohexene-1-carboxylate <=> (1R,6R)-6-Hydroxy-2-succinylcyclohexa-2,4-diene-1-carboxylate + Pyruvate (R08166, EC 4.2.99.20). Catalysed by 2-succinyl-6-hydroxy-2,4-cyclohexadiene-1-carboxylate synthase: menH (K0I73_17745).
4) (1R,6R)-6-Hydroxy-2-succinylcyclohexa-2,4-diene-1-carboxylate => 2-Succinylbenzoate. 2-Succinylbenzoate + H2O <=> (1R,6R)-6-Hydroxy-2-succinylcyclohexa-2,4-diene-1-carboxylate (R04031, EC 4.2.1.113). Catalysed by o-succinylbenzoate synthase: menC (K0I73_17750).
5) 2-Succinylbenzoate => 2-Succinylbenzoyl-CoA. ATP + 2-Succinylbenzoate + CoA <=> AMP + Diphosphate + 2-Succinylbenzoyl-CoA (R04030, EC 6.2.1.26). Catalysed by o-succinylbenzoate---CoA ligase: K0I73_17755.
6) 2-Succinylbenzoyl-CoA => 1,4-Dihydroxy-2-naphthoyl-CoA. 2-Succinylbenzoyl-CoA <=> 1,4-Dihydroxy-2-naphthoyl-CoA + H2O (R07263, EC 4.1.3.36). Catalysed by naphthoate synthase: K0I73_18860.
7) 1,4-Dihydroxy-2-naphthoyl-CoA => 1,4-Dihydroxy-2-naphthoate. 1,4-Dihydroxy-2-naphthoyl-CoA + H2O <=> 1,4-Dihydroxy-2-naphthoate + CoA (R07262, EC 3.1.2.28). Catalysed by 1,4-dihydroxy-2-naphthoyl-CoA hydrolase: K0I73_16155.
8) 1,4-Dihydroxy-2-naphthoate + all-trans-Polyprenyl diphosphate => Demethylmenaquinol. all-trans-Polyprenyl diphosphate + 1,4-Dihydroxy-2-naphthoate <=> Demethylmenaquinol + Diphosphate + CO2 (R10757, EC 2.5.1.74). Catalysed by 1,4-dihydroxy-2-naphthoate polyprenyltransferase: K0I73_06545.
9) Demethylmenaquinol => Menaquinol. Demethylmenaquinol + S-Adenosyl-L-methionine <=> Menaquinol + S-Adenosyl-L-homocysteine (R09736, EC 2.1.1.163). Catalysed by demethylmenaquinone methyltransferase / 2-methoxy-6-polyprenyl-1,4-benzoquinol methylase: ubiE (K0I73_02445).

Reaction sequence 5:
1) Chorismate <=> 4-Hydroxybenzoate. 4-Hydroxybenzoate + Pyruvate <=> Chorismate (R01302, EC 4.1.3.40). Catalysed by chorismate lyase: K0I73_18565.
2) 4-Hydroxybenzoate + all-trans-Polyprenyl diphosphate => 4-Hydroxy-3-polyprenylbenzoate. all-trans-Polyprenyl diphosphate + 4-Hydroxybenzoate <=> 4-Hydroxy-3-polyprenylbenzoate + Diphosphate (R05000, EC 2.5.1.39). Catalysed by 4-hydroxybenzoate polyprenyltransferase: ubiA (K0I73_02385).
3) 4-Hydroxy-3-polyprenylbenzoate => 2-Polyprenylphenol. 2-Polyprenylphenol + CO2 <=> 4-Hydroxy-3-polyprenylbenzoate (R04985, EC 4.1.1.98). Catalysed by 4-hydroxy-3-polyprenylbenzoate decarboxylase: ubiD (K0I73_01615); flavin prenyltransferase: K0I73_15885.
4) 2-Polyprenylphenol => 2-Polyprenyl-6-hydroxyphenol. 2-Polyprenylphenol + NADPH + H+ + Oxygen <=> 2-Polyprenyl-6-hydroxyphenol + NADP+ + H2O (R08768, EC 1.14.13.240). Catalysed by 2-polyprenylphenol 6-hydroxylase: K0I73_03960.
5) 2-Polyprenyl-6-hydroxyphenol => 2-Polyprenyl-6-methoxyphenol. 2-Polyprenyl-6-hydroxyphenol + S-Adenosyl-L-methionine <=> 2-Polyprenyl-6-methoxyphenol + S-Adenosyl-L-homocysteine (R08769, EC 2.1.1.222). Catalysed by 2-polyprenyl-6-hydroxyphenyl methylase / 3-demethylubiquinone-9 3-methyltransferase: ubiG (K0I73_09185), ubiG (K0I73_19000).
6) 2-Polyprenyl-6-methoxyphenol => 2-Methoxy-6-all-trans-polyprenyl-1,4-benzoquinol. 2-Polyprenyl-6-methoxyphenol + Oxygen <=> 2-Methoxy-6-all-trans-polyprenyl-1,4-benzoquinol + H2O (R12658, EC 1.14.13.-). Catalysed by 2-octaprenyl-6-methoxyphenol hydroxylase: ubiH (K0I73_03955).
7) 2-Methoxy-6-all-trans-polyprenyl-1,4-benzoquinol => 5-Methoxy-2-methyl-3-(all-trans-polyprenyl)benzene-1,4-diol. S-Adenosyl-L-methionine + 2-Methoxy-6-all-trans-polyprenyl-1,4-benzoquinol <=> S-Adenosyl-L-homocysteine + 5-Methoxy-2-methyl-3-(all-trans-polyprenyl)benzene-1,4-diol (R09737, EC 2.1.1.201). Catalysed by demethylmenaquinone methyltransferase / 2-methoxy-6-polyprenyl-1,4-benzoquinol methylase: ubiE.
8) 5-Methoxy-2-methyl-3-(all-trans-polyprenyl)benzene-1,4-diol => 3-Demethylubiquinol. 5-Methoxy-2-methyl-3-(all-trans-polyprenyl)benzene-1,4-diol + Reduced acceptor + Oxygen <=> 3-Demethylubiquinol + Acceptor + H2O (R12067, EC 1.14.99.60). Catalysed by 3-demethoxyubiquinol 3-hydroxylase: K0I73_04860.
9) 3-Demethylubiquinol => Ubiquinol. S-Adenosyl-L-methionine + 3-Demethylubiquinol <=> S-Adenosyl-L-homocysteine + Ubiquinol (R12657, EC 2.1.1.64). Catalysed by 2-polyprenyl-6-hydroxyphenyl methylase / 3-demethylubiquinone-9 3-methyltransferase: ubiG.

Reaction sequence 6 (genes listed for only part of it):
1) Sulfur-carrier protein => Adenylyl-[sulfur-carrier protein]. Sulfur-carrier protein + ATP <=> Adenylyl-[sulfur-carrier protein] + Diphosphate (R07459, EC 2.7.7.73). Catalysed by sulfur carrier protein ThiS adenylyltransferase: K0I73_08700.
2) Adenylyl-[sulfur-carrier protein] => Thiocarboxy-[sulfur-carrier protein]. [Enzyme]-S-sulfanylcysteine + Adenylyl-[sulfur-carrier protein] + Reduced acceptor <=> AMP + Thiocarboxy-[sulfur-carrier protein] + [Enzyme]-cysteine + Acceptor (R07461, EC 2.8.1.4). Catalysed by tRNA uracil 4-sulfurtransferase: thiI (K0I73_05565).
3) New starting compound: L-Tyrosine => Iminoglycine. L-Tyrosine + S-Adenosyl-L-methionine + Reduced acceptor <=> Iminoglycine + 4-Cresol + 5'-Deoxyadenosine + L-Methionine + Acceptor (R10246, EC 4.1.99.19). Catalysed by 2-iminoacetate synthase: thiH (K0I73_08715).
4) 1-Deoxy-D-xylulose 5-phosphate + Iminoglycine + Thiocarboxy-[sulfur-carrier protein] => 2-[(2R,5Z)-2-Carboxy-4-methylthiazol-5(2H)-ylidene]ethyl phosphate. 1-Deoxy-D-xylulose 5-phosphate + Iminoglycine + Thiocarboxy-[sulfur-carrier protein] <=> 2-[(2R,5Z)-2-Carboxy-4-methylthiazol-5(2H)-ylidene]ethyl phosphate + Sulfur-carrier protein + 2 H2O (R10247, EC 2.8.1.10). Catalysed by thiazole synthase: K0I73_08710.
5) 2-[(2R,5Z)-2-Carboxy-4-methylthiazol-5(2H)-ylidene]ethyl phosphate => 2-(2-Carboxy-4-methylthiazol-5-yl)ethyl phosphate. Reaction R09977.
6) New starting compound: Aminoimidazole ribotide => 4-Amino-2-methyl-5-(phosphooxymethyl)pyrimidine. Aminoimidazole ribotide + S-Adenosyl-L-methionine <=> 4-Amino-2-methyl-5-(phosphooxymethyl)pyrimidine + 5'-Deoxyadenosine + L-Methionine + Formate + CO (R03472, EC 4.1.99.17). Catalysed by phosphomethylpyrimidine synthase: thiC (K0I73_08690).
7) 4-Amino-2-methyl-5-(phosphooxymethyl)pyrimidine => 4-Amino-5-hydroxymethyl-2-methylpyrimidine diphosphate. ATP + 4-Amino-2-methyl-5-(phosphooxymethyl)pyrimidine <=> ADP + 4-Amino-5-hydroxymethyl-2-methylpyrimidine diphosphate (R04509, EC 2.7.4.7). Catalysed by hydroxymethylpyrimidine kinase / phosphomethylpyrimidine kinase / thiamine-phosphate diphosphorylase: K0I73_08695.
8) 4-Amino-5-hydroxymethyl-2-methylpyrimidine diphosphate + 2-(2-Carboxy-4-methylthiazol-5-yl)ethyl phosphate => Thiamin monophosphate. 4-Amino-5-hydroxymethyl-2-methylpyrimidine diphosphate + 2-(2-Carboxy-4-methylthiazol-5-yl)ethyl phosphate <=> Thiamin monophosphate + Diphosphate + CO2 (R10712, EC 2.5.1.3). Catalysed by hydroxymethylpyrimidine kinase / phosphomethylpyrimidine kinase / thiamine-phosphate diphosphorylase: K0I73_08695.
9) Thiamin monophosphate => Thiamin diphosphate. ATP + Thiamin monophosphate <=> ADP + Thiamin diphosphate (R00617, EC 2.7.4.16). Catalysed by thiamine-monophosphate kinase: thiL (K0I73_13290).

Reaction sequence 7:
1) L-Glutamyl-tRNA(Glu) => (S)-4-Amino-5-oxopentanoate. Reaction R04109 (hemA), as in step 2 of reaction sequence 1.
2) (S)-4-Amino-5-oxopentanoate => 5-Aminolevulinate. Reaction R02272 (hemL), as in step 3 of reaction sequence 1.
3) 5-Aminolevulinate => Porphobilinogen. Reaction R00036 (hemB), as in step 4 of reaction sequence 1.
4) Porphobilinogen => Hydroxymethylbilane. Reaction R00084 (hemC), as in step 5 of reaction sequence 1.
5) Hydroxymethylbilane => Uroporphyrinogen III. Reaction R03165 (K0I73_01475), as in step 6 of reaction sequence 1.
6) Uroporphyrinogen III => Precorrin 2. 2 S-Adenosyl-L-methionine + Uroporphyrinogen III <=> 2 S-Adenosyl-L-homocysteine + Precorrin 2 (R03194, EC 2.1.1.107). Catalysed by uroporphyrin-III C-methyltransferase / precorrin-2 dehydrogenase / sirohydrochlorin ferrochelatase: cobA (K0I73_18890); uroporphyrin-III C-methyltransferase: cobA (K0I73_03640); uroporphyrin-III C-methyltransferase: K0I73_01470.
7) Precorrin 2 => Sirohydrochlorin. Precorrin 2 + NAD+ <=> Sirohydrochlorin + NADH + H+ (R03947, EC 1.3.1.76). Catalysed by uroporphyrin-III C-methyltransferase / precorrin-2 dehydrogenase / sirohydrochlorin ferrochelatase: cobA; precorrin-2 dehydrogenase: K0I73_11005.
8) Sirohydrochlorin => Siroheme. Siroheme + 2 H+ <=> Fe2+ + Sirohydrochlorin (R02864, EC 4.99.1.4). Catalysed by uroporphyrin-III C-methyltransferase / precorrin-2 dehydrogenase / sirohydrochlorin ferrochelatase: cobA.

Reaction sequence 8 (genes listed for only part of it):
1) GTP => Formamidopyrimidine nucleoside triphosphate. GTP + H2O <=> Formamidopyrimidine nucleoside triphosphate (R00428, EC 3.5.4.16). Catalysed by GTP cyclohydrolase IA: folE (K0I73_16985).
2) Formamidopyrimidine nucleoside triphosphate => 2,5-Diaminopyrimidine nucleoside triphosphate. Formamidopyrimidine nucleoside triphosphate + H2O <=> 2,5-Diaminopyrimidine nucleoside triphosphate + Formate (R05046, EC 3.5.4.16). Catalysed by GTP cyclohydrolase IA: folE.
3) 2,5-Diaminopyrimidine nucleoside triphosphate <=> 2,5-Diamino-6-(5'-triphosphoryl-3',4'-trihydroxy-2'-oxopentyl)-amino-4-oxopyrimidine (R05048, EC 3.5.4.16). Catalysed by GTP cyclohydrolase IA: folE.
4) 2,5-Diamino-6-(5'-triphosphoryl-3',4'-trihydroxy-2'-oxopentyl)-amino-4-oxopyrimidine => 7,8-Dihydroneopterin 3'-triphosphate. 7,8-Dihydroneopterin 3'-triphosphate + H2O <=> 2,5-Diamino-6-(5'-triphosphoryl-3',4'-trihydroxy-2'-oxopentyl)-amino-4-oxopyrimidine (R04639, EC 3.5.4.16). Catalysed by GTP cyclohydrolase IA: folE.
5) 7,8-Dihydroneopterin 3'-triphosphate => Dihydroneopterin phosphate. Reaction R04638.
6) Dihydroneopterin phosphate => 7,8-Dihydroneopterin. Reaction R04621.
* Alternative to steps 5-6: 7,8-Dihydroneopterin 3'-triphosphate => 7,8-Dihydroneopterin. 7,8-Dihydroneopterin 3'-triphosphate + 3 H2O <=> 7,8-Dihydroneopterin + 3 Orthophosphate (R04620, EC 3.1.3.1). Catalysed by alkaline phosphatase: K0I73_13415, K0I73_13420, K0I73_16330; alkaline phosphatase D: K0I73_14955.
7) 7,8-Dihydroneopterin => 6-(Hydroxymethyl)-7,8-dihydropterin. 7,8-Dihydroneopterin <=> Glycolaldehyde + 6-(Hydroxymethyl)-7,8-dihydropterin (R03504, EC 4.1.2.25). Catalysed by 7,8-dihydroneopterin aldolase/epimerase/oxygenase: folB (K0I73_14235).
8) 6-(Hydroxymethyl)-7,8-dihydropterin => 6-Hydroxymethyl-7,8-dihydropterin diphosphate. ATP + 6-(Hydroxymethyl)-7,8-dihydropterin <=> AMP + 6-Hydroxymethyl-7,8-dihydropterin diphosphate (R03503, EC 2.7.6.3). Catalysed by 2-amino-4-hydroxy-6-hydroxymethyldihydropteridine diphosphokinase: folK (K0I73_14230), folK (K0I73_15835).
9) From the product of step 7: 6-(Hydroxymethyl)-7,8-dihydropterin => Dihydropteroate. 6-(Hydroxymethyl)-7,8-dihydropterin + 4-Aminobenzoate <=> Dihydropteroate + H2O (R03066, EC 2.5.1.15). Catalysed by dihydropteroate synthase: folP (K0I73_05270).
10) From the product of step 8: 6-Hydroxymethyl-7,8-dihydropterin diphosphate => Dihydropteroate. 6-Hydroxymethyl-7,8-dihydropterin diphosphate + 4-Aminobenzoate <=> Diphosphate + Dihydropteroate (R03067, EC 2.5.1.15). Catalysed by dihydropteroate synthase: folP.
11) Dihydropteroate => Dihydrofolate. ATP + Dihydropteroate + L-Glutamate <=> ADP + Orthophosphate + Dihydrofolate (R02237, EC 6.3.2.12, 6.3.2.17). Catalysed by dihydrofolate synthase / folylpolyglutamate synthase: folC (K0I73_10875).
12) Dihydrofolate <=> Tetrahydrofolate. Tetrahydrofolate + NAD+ <=> Dihydrofolate + NADH + H+ (R00936, EC 1.5.1.3). Catalysed by dihydrofolate reductase: folA (K0I73_14765). Alternatively: Tetrahydrofolate + NADP+ <=> Dihydrofolate + NADPH + H+ (R00939, EC 1.5.1.3). Catalysed by dihydrofolate reductase: folA.

Reaction sequence 9:
1) D-Erythrose 4-phosphate <=> 4-Phospho-D-erythronate. D-Erythrose 4-phosphate + NAD+ + H2O <=> 4-Phospho-D-erythronate + NADH + H+ (R01825, EC 1.2.1.72). Catalysed by D-erythrose 4-phosphate dehydrogenase: epd (K0I73_15590).
2) 4-Phospho-D-erythronate <=> 2-Oxo-3-hydroxy-4-phosphobutanoate. 4-Phospho-D-erythronate + NAD+ <=> 2-Oxo-3-hydroxy-4-phosphobutanoate + NADH + H+ (R04210, EC 1.1.1.290). Catalysed by erythronate-4-phosphate dehydrogenase: K0I73_10895.
3) 2-Oxo-3-hydroxy-4-phosphobutanoate <=> O-Phospho-4-hydroxy-L-threonine. O-Phospho-4-hydroxy-L-threonine + 2-Oxoglutarate <=> 2-Oxo-3-hydroxy-4-phosphobutanoate + L-Glutamate (R05085, EC 2.6.1.52). Catalysed by phosphoserine aminotransferase: serC (K0I73_09195).
4) O-Phospho-4-hydroxy-L-threonine => 2-Amino-3-oxo-4-phosphonooxybutyrate. O-Phospho-4-hydroxy-L-threonine + NAD+ <=> 2-Amino-3-oxo-4-phosphonooxybutyrate + NADH + H+ (R05681, EC 1.1.1.262). Catalysed by 4-hydroxythreonine-4-phosphate dehydrogenase: pdxA (K0I73_14735).
5) 2-Amino-3-oxo-4-phosphonooxybutyrate => 3-Amino-2-oxopropyl phosphate. 2-Amino-3-oxo-4-phosphonooxybutyrate <=> 3-Amino-2-oxopropyl phosphate + CO2 (R07406, EC 1.1.1.262). Catalysed by 4-hydroxythreonine-4-phosphate dehydrogenase: pdxA.
6) 3-Amino-2-oxopropyl phosphate => Pyridoxine phosphate. 3-Amino-2-oxopropyl phosphate + 1-Deoxy-D-xylulose 5-phosphate <=> Pyridoxine phosphate + Orthophosphate + 2 H2O (R05838, EC 2.6.99.2). Catalysed by pyridoxine 5-phosphate synthase: pdxJ (K0I73_13965).
7) Pyridoxine phosphate => Pyridoxal phosphate. Pyridoxine phosphate + Oxygen <=> Hydrogen peroxide + Pyridoxal phosphate (R00278, EC 1.4.3.5). Catalysed by pyridoxamine 5'-phosphate oxidase: pdxH (K0I73_07605).

Reaction sequence 10:
1) L-Glutamine => Carbamoyl phosphate. 2 ATP + L-Glutamine + HCO3- + H2O <=> 2 ADP + Orthophosphate + L-Glutamate + Carbamoyl phosphate (R00575, EC 6.3.5.5). Catalysed by carbamoyl-phosphate synthase large subunit: carB (K0I73_05245); carbamoyl-phosphate synthase small subunit: carA (K0I73_05240).

Name of this pathway: Biosynthesis of cofactors - Shewanella mesophila
KEGG pathway smes01240
Class: Pathway map
